MetaCyc:L-arginine degradation VI (arginase 2 pathway) in an organism or community that the file does not name
Subsystem of Model Exported from COBRA Toolbox (emilpaulitz/PCM), a genome-scale metabolic model of an organism or community that the file does not name. It holds 6 reactions and 1 gene.

1. L-arginine amidinohydrolase (R00551), EC 3.5.3.1
   H2O, water + L-Arginine + 0.00931979 prot_Q9ZPF5 → L-Ornithine + Urea  (chloroplast)
   Genes: At4g08870
   Rhea 20569, 20570; KEGG R00551; MetaNetX MNXR95945
   Note: Imported from aragem model, gpr from Uniprot

2. L-arginine amidinohydrolase (reversible) (R00551_REV), EC 3.5.3.1
   L-Ornithine + Urea + 0.00931979 prot_Q9ZPF5 → H2O, water + L-Arginine  (chloroplast)
   Genes: At4g08870
   Rhea 20569, 20570; KEGG R00551; MetaNetX MNXR95945
   Note: Imported from aragem model, gpr from Uniprot

3. (spontaneous) (reversible) (R03314_REV)
   H2O, water + H+, proton + (S)-1-pyrroline-5-carboxylate → L-glutamic  (chloroplast)
   Rhea 28234, 28235; KEGG R03314; MetaNetX MNXR153703

4. L-ornithine:2-oxo-acid aminotransferase (reversible) (R00667_REV), EC 2.6.1.13
   Glutamate + L-glutamic + 0.447296 prot_standard → alpha-Ketoglutarate, 2-Oxoglutarate + L-Ornithine + H+, proton  (chloroplast)
   Rhea 25160, 25161; KEGG R00667; MetaNetX MNXR102220
   Note: Evidence and GPR from Uniprot or BRENDA

5. L-ornithine:2-oxo-acid aminotransferase (R00667), EC 2.6.1.13
   alpha-Ketoglutarate, 2-Oxoglutarate + L-Ornithine + H+, proton + 0.447296 prot_standard → Glutamate + L-glutamic  (chloroplast)
   Rhea 25160, 25161; KEGG R00667; MetaNetX MNXR102220
   Note: Evidence and GPR from Uniprot or BRENDA

6. (spontaneous) (R03314)
   L-glutamic → H2O, water + H+, proton + (S)-1-pyrroline-5-carboxylate  (chloroplast)
   Rhea 28234, 28235; KEGG R03314; MetaNetX MNXR153703